# Amino sugar and nucleotide sugar metabolism - Streptococcus suis JS14 (serotype 14)
KEGG pathway sui00520
Organism: Streptococcus suis JS14 (serotype 14) (Prokaryotes > Bacteria > Bacilli > Streptococcus)
Derived from the reference map by orthology, which does not show that the pathway is active here.
Class: Metabolism > Glycan biosynthesis and metabolism

[UDP-MurNAc biosynthesis, Fru-6P => UDP-MurNAc (module M00995, complete in this genome)]
Step 1: D-Fructose 6-phosphate => D-Glucosamine 6-phosphate. L-Glutamine + D-Fructose 6-phosphate <=> L-Glutamate + D-Glucosamine 6-phosphate (R00768, EC 2.6.1.16). Catalysed by glutamine---fructose-6-phosphate transaminase (isomerizing): SSUJS14_0512.
Step 2: D-Glucosamine 6-phosphate <=> alpha-D-Glucosamine 1-phosphate. alpha-D-Glucosamine 1-phosphate <=> D-Glucosamine 6-phosphate (R02060, EC 5.4.2.10). Catalysed by phosphoglucosamine mutase: glmM (SSUJS14_1440).
Step 3: alpha-D-Glucosamine 1-phosphate => N-Acetyl-alpha-D-glucosamine 1-phosphate. Acetyl-CoA + alpha-D-Glucosamine 1-phosphate <=> CoA + N-Acetyl-alpha-D-glucosamine 1-phosphate (R05332, EC 2.3.1.157). Catalysed by bifunctional UDP-N-acetylglucosamine pyrophosphorylase / glucosamine-1-phosphate N-acetyltransferase: glmU (SSUJS14_1551).
Step 4: N-Acetyl-alpha-D-glucosamine 1-phosphate => UDP-N-acetyl-alpha-D-glucosamine. UTP + N-Acetyl-alpha-D-glucosamine 1-phosphate <=> Diphosphate + UDP-N-acetyl-alpha-D-glucosamine (R00416, EC 2.7.7.23). Catalysed by bifunctional UDP-N-acetylglucosamine pyrophosphorylase / glucosamine-1-phosphate N-acetyltransferase: glmU.
Step 5: UDP-N-acetyl-alpha-D-glucosamine => UDP-N-acetyl-3-(1-carboxyvinyl)-D-glucosamine. Phosphoenolpyruvate + UDP-N-acetyl-alpha-D-glucosamine <=> UDP-N-acetyl-3-(1-carboxyvinyl)-D-glucosamine + Orthophosphate (R00660, EC 2.5.1.7). Catalysed by UDP-N-acetylglucosamine 1-carboxyvinyltransferase: SSUJS14_1138, murZ (SSUJS14_1589).
Step 6: UDP-N-acetyl-3-(1-carboxyvinyl)-D-glucosamine => UDP-N-acetylmuramate. UDP-N-acetylmuramate + NAD+ <=> UDP-N-acetyl-3-(1-carboxyvinyl)-D-glucosamine + NADH + H+ (R03191, EC 1.3.1.98). Catalysed by UDP-N-acetylmuramate dehydrogenase: murB (SSUJS14_0886). Alternatively: UDP-N-acetylmuramate + NADP+ <=> UDP-N-acetyl-3-(1-carboxyvinyl)-D-glucosamine + NADPH + H+ (R03192, EC 1.3.1.98). Catalysed by UDP-N-acetylmuramate dehydrogenase: murB.

[UDP-Glc biosynthesis, Glc => UDP-Glc (module M00549, complete in this genome)]
Step 1: alpha-D-Glucose => alpha-D-Glucose 6-phosphate. ATP + alpha-D-Glucose <=> ADP + alpha-D-Glucose 6-phosphate (R01786, EC 2.7.1.2). Catalysed by glucokinase: SSUJS14_0914.
Step 2: alpha-D-Glucose 6-phosphate <=> D-Glucose 1-phosphate. D-Glucose 1-phosphate <=> alpha-D-Glucose 6-phosphate (R00959, EC 5.4.2.2). Catalysed by phosphoglucomutase: SSUJS14_0775.
Step 3: D-Glucose 1-phosphate <=> UDP-glucose. UTP + D-Glucose 1-phosphate <=> Diphosphate + UDP-glucose (R00289, EC 2.7.7.9). Catalysed by UTP--glucose-1-phosphate uridylyltransferase: SSUJS14_1998.

[UDP-Gal biosynthesis, Gal => UDP-Gal (module M00554, complete in this genome)]
Step 1: alpha-D-Galactose => alpha-D-Galactose 1-phosphate. ATP + alpha-D-Galactose <=> ADP + alpha-D-Galactose 1-phosphate (R01092, EC 2.7.1.6). Catalysed by galactokinase: SSUJS14_0339.
Step 2: alpha-D-Galactose 1-phosphate <=> UDP-alpha-D-galactose. UDP-glucose + alpha-D-Galactose 1-phosphate <=> D-Glucose 1-phosphate + UDP-alpha-D-galactose (R00955, EC 2.7.7.12). Catalysed by UDPglucose--hexose-1-phosphate uridylyltransferase: SSUJS14_0340.

[UDP-Galf biosynthesis, UDP-Glc => UDP-Galf (module M01004, complete in this genome)]
Step 1: UDP-glucose <=> UDP-alpha-D-galactose (R00291, EC 5.1.3.2). Catalysed by UDP-glucose 4-epimerase: SSUJS14_1406.
Step 2: UDP-alpha-D-galactose <=> UDP-alpha-D-galactofuranose (R00505, EC 5.4.99.9). Catalysed by UDP-galactopyranose mutase: SSUJS14_0698.

[Further reactions]
- D-Fructose 6-phosphate <=> D-Mannose 6-phosphate. D-Mannose 6-phosphate <=> D-Fructose 6-phosphate (R00772, EC 5.3.1.8). Catalysed by mannose-6-phosphate isomerase: SSUJS14_1576.
- D-Glucosamine 6-phosphate => D-Fructose 6-phosphate. D-Glucosamine 6-phosphate + H2O <=> D-Fructose 6-phosphate + Ammonia (R00765, EC 3.5.99.6). Catalysed by glucosamine-6-phosphate deaminase: SSUJS14_0211, SSUJS14_0725.
- N-Acetyl-D-mannosamine 6-phosphate <=> N-Acetyl-D-glucosamine 6-phosphate. N-Acetyl-D-glucosamine 6-phosphate <=> N-Acetyl-D-mannosamine 6-phosphate (R02087, EC 5.1.3.9). Catalysed by N-acylglucosamine-6-phosphate 2-epimerase: SSUJS14_1377.
- N-Acetyl-D-glucosamine 6-phosphate => D-Glucosamine 6-phosphate. N-Acetyl-D-glucosamine 6-phosphate + H2O <=> D-Glucosamine 6-phosphate + Acetate (R02059, EC 3.5.1.25). Catalysed by N-acetylglucosamine-6-phosphate deacetylase: SSUJS14_1226.
- Chitobiose => N-Acetyl-D-glucosamine. Chitobiose + H2O <=> 2 N-Acetyl-D-glucosamine (R00022, EC 3.2.1.52). Catalysed by beta-N-acetylhexosaminidase: SSUJS14_1125, SSUJS14_1126; hexosaminidase: SSUJS14_0721, gcnA (SSUJS14_1873).
- N-Acetylmuramic acid 6-phosphate <=> N-Acetyl-D-glucosamine 6-phosphate. (R)-Lactate + N-Acetyl-D-glucosamine 6-phosphate <=> N-Acetylmuramic acid 6-phosphate + H2O (R08555, EC 4.2.1.126). Catalysed by N-acetylmuramic acid 6-phosphate etherase: SSUJS14_1892.
- alpha-D-Glucose 6-phosphate <=> beta-D-Fructose 6-phosphate (R02740, EC 5.3.1.9). Catalysed by glucose-6-phosphate isomerase: pgi (SSUJS14_2006).
- alpha-D-Glucose 6-phosphate <=> D-Fructose 6-phosphate (R13199, EC 5.3.1.9). Catalysed by glucose-6-phosphate isomerase: pgi.
- D-Glucose 1-phosphate <=> ADP-glucose. ATP + D-Glucose 1-phosphate <=> Diphosphate + ADP-glucose (R00948, EC 2.7.7.27). Catalysed by glucose-1-phosphate adenylyltransferase: SSUJS14_0997, SSUJS14_0998.
- D-Glucose 1-phosphate => dTDP-glucose. dTTP + D-Glucose 1-phosphate <=> Diphosphate + dTDP-glucose (R02328, EC 2.7.7.24). Catalysed by glucose-1-phosphate thymidylyltransferase: SSUJS14_1263.
- UDP-L-arabinose <=> UDP-L-arabinofuranose (R09009, EC 5.4.99.9). Catalysed by UDP-galactopyranose mutase: SSUJS14_0698.
- D-Mannose => D-Mannose 6-phosphate. Protein N(pi)-phospho-L-histidine + D-Mannose <=> Protein histidine + D-Mannose 6-phosphate (R02630, EC 2.7.1.191). Catalysed by mannose PTS system EIIA component: SSUJS14_0420, manL (SSUJS14_1742); mannose PTS system EIIAB component: SSUJS14_0417, manL (SSUJS14_1742); mannose PTS system EIIC component: SSUJS14_0418, SSUJS14_1337, SSUJS14_1743; mannose PTS system EIID component: SSUJS14_0419, SSUJS14_1336, SSUJS14_1744.
- D-Fructose => D-Fructose 6-phosphate. ATP + D-Fructose <=> ADP + D-Fructose 6-phosphate (R00760, EC 2.7.1.4). Catalysed by fructokinase: SSUJS14_1778.
- D-Glucose => alpha-D-Glucose 6-phosphate. Protein N(pi)-phospho-L-histidine + D-Glucose <=> Protein histidine + alpha-D-Glucose 6-phosphate (R02738, EC 2.7.1.199). Catalysed by glucose PTS system EIIB component: SSUJS14_1376.
- N-Acetyl-D-galactosamine => N-Acetyl-D-galactosamine 6-phosphate. N-Acetyl-D-galactosamine + Protein N(pi)-phospho-L-histidine <=> N-Acetyl-D-galactosamine 6-phosphate + Protein histidine (R08366, EC 2.7.1.-). Catalysed by N-acetylgalactosamine PTS system EIIA component: SSUJS14_1188; N-acetylgalactosamine PTS system EIIB component: SSUJS14_1186; N-acetylgalactosamine PTS system EIIC component: SSUJS14_1185; N-acetylgalactosamine PTS system EIID component: SSUJS14_1184.
- D-Galactosamine => D-Galactosamine 6-phosphate. D-Galactosamine + Protein N(pi)-phospho-L-histidine <=> D-Galactosamine 6-phosphate + Protein histidine (R08367, EC 2.7.1.-). Catalysed by N-acetylgalactosamine PTS system EIIA component: SSUJS14_1188.

[Modules complete in this genome]
- UDP-Glc biosynthesis, Glc => UDP-Glc (M00549)
- UDP-Gal biosynthesis, Gal => UDP-Gal (M00554)
- UDP-GlcNAc biosynthesis, prokaryotes, Fru-6P => UDP-GlcNAc (M00909)
- UDP-MurNAc biosynthesis, Fru-6P => UDP-MurNAc (M00995)
- UDP-Galf biosynthesis, UDP-Glc => UDP-Galf (M01004)
